One subsystem of Magnetospirillum_magneticum_AMB (FreilichLab/Supplementary_methanogenesis), a genome-scale metabolic model of Paramagnetospirillum magneticum: 34 reactions and 28 genes.
The model file names no subsystems; reactions are grouped by the subsystem or pathway that their identifiers have in BiGG, VMH, KEGG or MetaCyc, so a group may be only a fragment of its pathway.

reaction | equation | compartment | EC | gene rule | PMID
2'-Deoxycytidine 5'-monophosphate phosphohydrolase | H2O + dCMP → Deoxycytidine + Phosphate | cytosol_0 | 3.1.3.-, 3.1.3.5 | fig_6666666_883286_peg_3820 | -
Deoxycytidine aminohydrolase | Deoxycytidine + H+ + H2O → Deoxyuridine + NH3 | cytosol_0 | 3.5.4.14, 3.5.4.5 | fig_6666666_883286_peg_4611 | -
Cytidine-5'-monophosphate phosphohydrolase | CMP + H2O → Cytidine + Phosphate | cytosol_0 | 3.1.3.5, 3.1.3.91 | fig_6666666_883286_peg_3820 | -
Cytidine aminohydrolase | H+ + Cytidine + H2O → Uridine + NH3 | cytosol_0 | 3.5.4.5 | fig_6666666_883286_peg_4611 | -
ITP:cytidine 5'-phosphotransferase | Cytidine + ITP ⇌ IDP + CMP + H+ | cytosol_0 | 2.7.1.48 | fig_6666666_883286_peg_4491 or fig_6666666_883286_peg_3940 | -
ATP UDP phosphotransferase | ATP + UDP ⇌ ADP + UTP | cytosol_0 | 2.7.4.6 | fig_6666666_883286_peg_3774 | -
UTP L glutamine amido ligase ADP forming | L-Glutamine + ATP + UTP + H2O → ADP + 2 H+ + Phosphate + L-Glutamate + CTP | cytosol_0 | 6.3.4.2 | fig_6666666_883286_peg_1922 or fig_6666666_883286_peg_1190 | -
CTP aminohydrolase | H+ + H2O + CTP → UTP + NH3 | cytosol_0 | 3.5.4.13 | fig_6666666_883286_peg_1599 | -
UTP:ammonia ligase(ADP-forming) | ATP + UTP + NH3 ⇌ ADP + 2 H+ + Phosphate + CTP | cytosol_0 | 6.3.4.2 | fig_6666666_883286_peg_1922 or fig_6666666_883286_peg_1190 | -
2 Deoxyuridine 5 triphosphate oxydized thioredoxin 2 oxidoreductase | trdrd + CTP → trdox + H2O + dCTP | cytosol_0 | 1.17.4.2 | - | -
dCTP aminohydrolase | H+ + H2O + dCTP → dUTP + NH3 | cytosol_0 | 3.5.4.13 | fig_6666666_883286_peg_1599 | -
ATP dUDP phosphotransferase | ATP + dUDP ⇌ ADP + dUTP | cytosol_0 | 2.7.4.6 | fig_6666666_883286_peg_3774 | -
dUTP nucleotidohydrolase | dUTP + H2O → dUMP + 2 H+ + PPi | cytosol_0 | 3.6.1.19, 3.6.1.23 | fig_6666666_883286_peg_208 or fig_6666666_883286_peg_559 or fig_6666666_883286_peg_1619 | -
ATP dUMP phosphotransferase | dUMP + H+ + ATP ⇌ ADP + dUDP | cytosol_0 | 2.7.4.4, 2.7.4.9 | fig_6666666_883286_peg_2643 or fig_6666666_883286_peg_801 | -
5,10-Methylenetetrahydrofolate:dUMP C-methyltransferase | dUMP + 5-10-Methylenetetrahydrofolate → Dihydrofolate + dTMP | cytosol_0 | 2.1.1.45 | fig_6666666_883286_peg_1400 | -
ATP:dTMP phosphotransferase | dTMP + H+ + ATP ⇌ ADP + dTDP | cytosol_0 | 2.7.4.12, 2.7.4.13, 2.7.4.9 | fig_6666666_883286_peg_2597 | -
ATP dTDP phosphotransferase | ATP + dTDP ⇌ ADP + TTP | cytosol_0 | 2.7.4.6 | fig_6666666_883286_peg_3774 | -
Thymidylate 5'-phosphohydrolase | dTMP + H2O → Thymidine + Phosphate | cytosol_0 | 3.1.3.35, 3.1.3.5 | fig_6666666_883286_peg_3820 | -
2 Deoxyuridine 5 monophosphate phosphohydrolase | dUMP + H2O → Deoxyuridine + Phosphate | cytosol_0 | 3.1.3.5 | fig_6666666_883286_peg_3820 | -
ATP dCDP phosphotransferase | ATP + dCDP ⇌ ADP + dCTP | cytosol_0 | 2.7.4.6 | fig_6666666_883286_peg_3774 | -
NADPH oxidized thioredoxin oxidoreductase | NADPH + H+ + trdox ⇌ NADP + trdrd | cytosol_0 | 1.6.4.5, 1.8.1.9 | fig_6666666_883286_peg_715 or fig_6666666_883286_peg_4114 | -
ATP CDP phosphotransferase | CDP + ATP ⇌ ADP + CTP | cytosol_0 | 2.7.4.6 | fig_6666666_883286_peg_3774 | -
(S)-Dihydroorotate amidohydrolase | H2O + S-Dihydroorotate ⇌ N-Carbamoyl-L-aspartate + H+ | cytosol_0 | 3.5.2.3 | fig_6666666_883286_peg_1333 or fig_6666666_883286_peg_3828 | -
S dihydroorotate NAD plus oxidoreductase | S-Dihydroorotate + NAD → NADH + H+ + Orotate | cytosol_0 | 1.3.1.14, 1.3.3.2 | - | -
Orotidine 5 phosphate diphosphate phospho alpha D ribosyl transferase | Orotate + PRPP → Orotidylic acid + H+ + PPi | cytosol_0 | 2.4.2.10 | fig_6666666_883286_peg_2214 or fig_6666666_883286_peg_1387 | -
orotidine 5 phosphate carboxy lyase UMP forming | Orotidylic acid + H+ → CO2 + UMP | cytosol_0 | 4.1.1.23 | fig_6666666_883286_peg_4226 | -
ATP UMP phosphotransferase | H+ + ATP + UMP ⇌ ADP + UDP | cytosol_0 | 2.7.4.14, 2.7.4.22, 2.7.4.4 | fig_6666666_883286_peg_2643 or fig_6666666_883286_peg_801 or fig_6666666_883286_peg_3283 | -
Uridine 5'-monophosphate phosphohydrolase | H2O + UMP → Phosphate + Uridine | cytosol_0 | 3.1.3.5 | fig_6666666_883286_peg_3820 | -
hydrogen carbonate L glutamine amido ligase ADP forming carbamate phosphorylating | L-Glutamine + 2 ATP + H2CO3 + H2O → 2 ADP + 2 H+ + Carbamoylphosphate + Phosphate + L-Glutamate | cytosol_0 | 6.3.5.5 | fig_6666666_883286_peg_753 and fig_6666666_883286_peg_754 | -
Carbamoyl-phosphate:L-aspartate carbamoyltransferase | Carbamoylphosphate + L-Aspartate → N-Carbamoyl-L-aspartate + H+ + Phosphate | cytosol_0 | 2.1.3.2 | fig_6666666_883286_peg_3829 | -
dCMP aminohydrolase | H+ + H2O + dCMP → dUMP + NH3 | cytosol_0 | 3.5.4.12 | fig_6666666_883286_peg_2850 | -
ATP:CMP phosphotransferase | CMP + H+ + ATP ⇌ CDP + ADP | cytosol_0 | 2.7.4.14, 2.7.4.25 | fig_6666666_883286_peg_4491 or fig_6666666_883286_peg_3940 | -
ATP dCMP phosphotransferase | H+ + ATP + dCMP ⇌ ADP + dCDP | cytosol_0 | 2.7.4.14, 2.7.4.25 | fig_6666666_883286_peg_4491 or fig_6666666_883286_peg_3940 | -
P1 P4 bis5 uridyl tetraphosphate uridylohydrolase | H2O + UppppU → H+ + UTP + UMP | cytosol_0 | 3.6.1.17 | fig_6666666_883286_peg_4773 | -

Subsystem: Pyrimidine metabolism